1263760.3 (emmamglass/PATHGENN): Purine metabolism
Organism: Mycoplasmoides pneumoniae 85138
49 reactions and 20 genes.
The model file names no subsystems; reactions are grouped by the subsystem or pathway that their identifiers have in BiGG, VMH, KEGG or MetaCyc, so a group may be only a fragment of its pathway.
Identifiers like mpn:MPN062 are KEGG genes, often of other species, which seem to stand in for this genome's matching genes.

- Guanine + deoxyribose-1-phosphate → Deoxyguanosine + Phosphate in the cytosol. Deoxyguanosine:orthophosphate ribosyltransferase (EC 2.4.2.1, 2.4.2.4), encoded by mpn:MPN062.
- dGMP + ATP + H+ ⇌ dGDP + ADP in the cytosol. Dgmp Phosphotransferase (EC 2.7.4.12, 2.7.4.8), encoded by mpj:MPNE_0278.
- GDP + trdrd ⇌ H2O + dGDP + trdox in the cytosol. 2'-Deoxyguanosine 5'-diphosphate:oxidized-thioredoxin (EC 1.17.4.1), encoded by mpn:MPN324 or pzi:CWO85_01355 or mpn:MPN322.
- Phosphoenolpyruvate + H+ + dGDP ⇌ dGTP + Pyruvate in the cytosol. dATP:pyruvate O2-phosphotransferase (EC 2.7.1.40), encoded by mpn:MPN303.
- GDP + Phosphoenolpyruvate + H+ ⇌ GTP + Pyruvate in the cytosol. GTP:pyruvate 2-O-phosphotransferase (EC 2.7.1.40), encoded by mpn:MPN303.
- Phosphoenolpyruvate + H+ + dADP ⇌ dATP + Pyruvate in the cytosol. dATP:pyruvate 2-O-phosphotransferase (EC 2.7.1.40), encoded by mpn:MPN303.
- ADP + trdrd ⇌ dADP + H2O + trdox in the cytosol. 2'-Deoxyadenosine 5'-diphosphate:oxidized-thioredoxin (EC 1.17.4.1), encoded by mpn:MPN324 or pzi:CWO85_01355 or mpn:MPN322.
- ATP + H+ + dAMP ⇌ ADP + dADP in the cytosol. Atp:Damp Phosphotransferase (EC 2.7.4.11, 2.7.4.3), encoded by mpm:MPNA1850.
- H2O + ATP → ADP + Phosphate + H+ in the cytosol. 3.6.4.9-RXN (EC 3.6.1.15, 3.6.1.3, 3.6.1.5), encoded by mic:Mic7113_6274.
- ADP + 2 H+ + Carbamoylphosphate → NH3 + ATP + CO2 in the cytosol. ATP:carbamate phosphotransferase (EC 2.7.2.2), encoded by mpn:MPN307.
- PPi + APS → Sulfate + ATP in the cytosol. Sulfate Adenylyltransferase (EC 2.7.7.4), encoded by ppse:BN5_3491 or noa:BKM31_10935 or alus:STSP2_01044 or bsym:CIT39_26695.
- ATP + APS ⇌ ADP + 3-phosphoadenylylsulfate + H+ in the cytosol. Adenylylsulfate Kinase (EC 2.7.1.25), encoded by ppse:BN5_3491 or noa:BKM31_10935 or alus:STSP2_01044 or bsym:CIT39_26695.
- ATP + AMP + H+ ⇌ 2 ADP in the cytosol. Adenylokinase (EC 2.7.4.3), encoded by mpm:MPNA1850.
- ATP + APS → AppppA + Sulfate + H+ in the cytosol. APS:ATP adenylyltransferase (EC 2.7.7.53), encoded by marm:YQ22_15820.
- ATP + ADP → Phosphate + H+ + AppppA in the cytosol. ADP:ATP adenylyltransferase (EC 2.7.7.53), encoded by marm:YQ22_15820.
- 2',3'-Cyclic GMP + H2O ⇌ Gp + H+ in the cytosol. 2',3'-Cyclic GMP 3'-nucleotidohydrolase (EC 3.1.4.16), encoded by upr:UP3_c0081.
- H2O + Gp → Phosphate + Guanosine in the cytosol. 3'-nucleotidase (GMP) (EC 3.1.3.6), encoded by upr:UP3_c0081.
- H2O + GMP ⇌ Phosphate + Guanosine in the cytosol. 5'-AMP nucleotidase (EC 3.1.3.5), encoded by upr:UP3_c0081.
- 2',3'-Cyclic AMP + H2O ⇌ 3'-AMP + H+ in the cytosol. 2',3'-Cyclic AMP 3'-nucleotidohydrolase (EC 3.1.4.16), encoded by upr:UP3_c0081.
- H2O + 3'-AMP → Phosphate + Adenosine in the cytosol. 3'-Adenosine monophosphate phosphohydrolase (EC 3.1.3.6), encoded by upr:UP3_c0081.
- Adenosine + Phosphate ⇌ Adenine + Ribose 1-phosphate in the cytosol. Purine Nucleoside Phosphorylase (EC 2.4.2.1), encoded by mpn:MPN062.
- Adenine + deoxyribose-1-phosphate → Deoxyadenosine + Phosphate in the cytosol. Deoxyadenosine:orthophosphate ribosyltransferase (EC 2.4.2.1), encoded by mpn:MPN062.
- ATP + Deoxyadenosine ⇌ dAMP + ADP + H+ in the cytosol. ATP:deoxyadenosine 5'-phosphotransferase (EC 2.7.1.76), encoded by mpm:MPNA3860.
- H2O + dAMP → Phosphate + Deoxyadenosine in the cytosol. 2'-Deoxyadenosine 5'-monophosphate phosphohydrolase (EC 3.1.3.5), encoded by upr:UP3_c0081.
- PRPP + Adenine → AMP + PPi + H+ in the cytosol. ADENPRIBOSYLTRAN-RXN (EC 2.4.2.7, 2.4.2.8), encoded by syf:Synpcc7942_2454 or mpn:MPN672 or mpn:MPN395.
- HYXN + Ribose 1-phosphate → Inosine + Phosphate in the cytosol. Inosine:Phosphate Alpha-D-Ribosyltransferase (EC 2.4.2.1, 2.4.2.15), encoded by mpn:MPN062.
- H2O + IMP ⇌ Phosphate + Inosine in the cytosol. 5'-AMP nucleotidase (EC 3.1.3.5, 3.1.3.99), encoded by upr:UP3_c0081.
- XAN + Ribose 1-phosphate → Xanthosine + Phosphate in the cytosol. Xanthosine:Orthophosphate Ribosyltransferase (EC 2.4.2.-, 2.4.2.1), encoded by mpn:MPN062.
- Guanine + Ribose 1-phosphate → Guanosine + Phosphate in the cytosol. Purine Nucleoside Phosphorylase (EC 2.4.2.1, 2.4.2.15), encoded by mpn:MPN062.
- ATP + Adenosine → ADP + AMP + H+ in the cytosol. ADENOSINE-KINASE-RXN (EC 2.7.1.20, 2.7.1.74), encoded by mpm:MPNA3860.
- H2O + AMP → Phosphate + Adenosine in the cytosol. 5'-Nucleotidase (EC 3.1.3.5), encoded by upr:UP3_c0081.
- H2O + dGMP → Phosphate + Deoxyguanosine in the cytosol. 2'-Deoxyguanosine 5'-monophosphate phosphohydrolase (EC 3.1.3.5), encoded by upr:UP3_c0081.
- Guanosine 3',5'-bis(diphosphate) + H2O → PPi + GDP in the cytosol. Guanosine-3',5'-bis(diphosphate) 3'-pyrophosphohydrolase (EC 3.1.7.2), encoded by mpb:C985_0400.
- ATP + GTP ⇌ Guanosine 5'-triphosphate,3'-diphosphate + AMP + 2 H+ in the cytosol. Gtp Diphosphokinase (EC 2.7.6.5), encoded by mpb:C985_0400.
- ATP + NH3 + alpha-D-Ribose 5-phosphate → ADP + Phosphate + H+ + 5-Phosphoribosylamine in the cytosol. Ribose-5-phosphate:ammonia ligase (ADP-forming) (EC 6.3.4.7), no gene assigned.
- 5-Phosphoribosylamine + ATP + Glycine → GAR + ADP + Phosphate + H+ in the cytosol. 5-Phospho-D-ribosylamine:glycine ligase (ADP-forming) (EC 6.3.4.13), no gene assigned.
- GAR + 10-Formyltetrahydrofolate → N-Formyl-GAR + H+ + Tetrahydrofolate in the cytosol. 10-Formyltetrahydrofolate:5'-Phosphoribosylglycinamide Formyltransferase (EC 2.1.2.2), no gene assigned.
- H2O + ATP + L-Glutamine + N-Formyl-GAR → ADP + Phosphate + L-Glutamate + H+ + 5'-Phosphoribosylformylglycinamidine in the cytosol. 5'-Phosphoribosylformylglycinamide:L-Glutamine Amido-Ligase (Adp-Forming) (EC 6.3.5.3), no gene assigned.
- 5'-Phosphoribosylformylglycinamidine + ATP → ADP + Phosphate + H+ + AIR in the cytosol. 2-(Formamido)-N1-(5-Phosphoribosyl)Acetamidine Cyclo-Ligase (Adp-Forming) (EC 6.3.3.1), no gene assigned.
- ATP + NH3 + ribose-5-phosphate → 5-Phosphoribosylamine + ADP + Phosphate + H+ in the cytosol. Ribose-5-phosphate:ammonia ligase (ADP-forming) (EC 6.3.4.7), no gene assigned.
- HYXN + deoxyribose-1-phosphate → Deoxyinosine + Phosphate in the cytosol. Deoxyinosine:orthophosphate ribosyltransferase (EC 2.4.2.1, 2.4.2.4), encoded by mpn:MPN062.
- PRPP + Guanine → GMP + PPi + H+ in the cytosol. Diphosphate 5-Phospho-Alpha-D-Ribosyltransferase (EC 2.4.2.22, 2.4.2.7, 2.4.2.8), encoded by syf:Synpcc7942_2454 or mpn:MPN672 or mpn:MPN395.
- ATP + H+ + GMP ⇌ GDP + ADP in the cytosol. Guanylate Kinase (EC 2.7.4.8), encoded by mpj:MPNE_0278.
- 5-Amino-4-imidazolecarboxyamide + PRPP → AICAR + PPi + H+ in the cytosol. 1-(5'-Phosphoribosyl)-5-Amino-4-Imidazolecarboxamide:Pyrophosphate Phosphoribosyltransferase (EC 2.4.2.7), encoded by syf:Synpcc7942_2454 or mpn:MPN395.
- PRPP + HYXN → IMP + PPi + H+ in the cytosol. Hypoxanthine Phosphoribosyltransferase (EC 2.4.2.8), encoded by mpn:MPN672.
- PPi + H+ + IMP → PRPP + HYXN in the cytosol. Imp:Diphosphate Phospho-D-Ribosyltransferase (EC 2.4.2.8), no gene assigned.
- PRPP + XAN → XMP + PPi + H+ in the cytosol. Xmp:Pyrophosphate Phosphoribosyltransferase (EC 2.4.2.22, 2.4.2.8), encoded by mpn:MPN672.
- H2O + XMP → Phosphate + Xanthosine in the cytosol. Xanthosine 5'-Phosphate Phosphohydrolase (EC 3.1.3.5), encoded by upr:UP3_c0081.
- NADP + NH3 + IMP → NADPH + 2 H+ + GMP in the cytosol. Inosine-5'-Phosphate:Nadp+ Oxidoreductase (Aminating) (EC 1.6.6.8, 1.7.1.7), no gene assigned.

Genes: mpn:MPN062, syf:Synpcc7942_2454, mpn:MPN672, mpn:MPN395, mpj:MPNE_0278, mic:Mic7113_6274, mpn:MPN324, pzi:CWO85_01355, mpn:MPN322, mpn:MPN307, mpn:MPN303, mpm:MPNA3860, ppse:BN5_3491, noa:BKM31_10935, alus:STSP2_01044, bsym:CIT39_26695, mpm:MPNA1850, marm:YQ22_15820, upr:UP3_c0081, mpb:C985_0400